# Butanoate metabolism - Candidatus Moranella endobia PCVAL
KEGG pathway meo00650
Organism: Candidatus Moranella endobia PCVAL (Prokaryotes > Bacteria > Enterobacteria > Moranella)
Derived from the reference map by orthology, which does not show that the pathway is active here.
Only part of this genome's gene assignments is listed here.
Class: Metabolism > Carbohydrate metabolism

## Reactions
Pyruvate => Acetyl-CoA. 2 Reduced ferredoxin + Acetyl-CoA + CO2 + 2 H+ <=> 2 Oxidized ferredoxin + Pyruvate + CoA (R01196, EC 1.2.7.1). Catalysed by pyruvate-ferredoxin/flavodoxin oxidoreductase: ydbK (MPC_056).
